One subsystem of AGORA2 Lactobacillus fermentum IFO 3956, a genome-scale metabolic model of Lactobacillus fermentum IFO 3956, version 2.01: 16 reactions and 7 genes.
Reactions are grouped by the subsystem they have in other AGORA2 strains.

reaction | equation | compartment | EC | gene rule | PMID
Chorismate pyruvate lyase | chorismate → 4-hydroxybenzoate + Pyruvate | cytoplasm | 4.1.3.40 | - | -
Hydroxybenzoate octaprenyltransferase | 4-hydroxybenzoate + all-trans-Octaprenyl diphosphate → 3-Octaprenyl-4-hydroxybenzoate + Diphosphate | cytoplasm | 2.5.1.39 | - | -
Octaprenyl-hydroxybenzoate decarboxylase | 3-Octaprenyl-4-hydroxybenzoate + H+ → 2-Octaprenylphenol + CO2 | cytoplasm | 4.1.1.- | - | -
2-Octaprenylphenol hydroxylase (anaerobic) | 2-Octaprenylphenol + 2 ATP + 3 H2O + NAD+ → 2-Octaprenyl-6-hydroxyphenol + 2 ADP + 3 H+ + NADH + 2 phosphate | cytoplasm | - | - | -
2-octaprenyl-6-hydroxyphenol methylase | 2-Octaprenyl-6-hydroxyphenol + S-Adenosyl-L-methionine → 2-Octaprenyl-6-methoxyphenol + S-Adenosyl-L-homocysteine + H+ | cytoplasm | 2.1.1.222, 2.1.1.64 | - | -
2-octaprenyl-6-methoxyphenol hydroxylase (anaerobic) | 2-Octaprenyl-6-methoxyphenol + 2 ATP + 3 H2O + NAD+ → 2-Octaprenyl-6-methoxy-1,4-benzoquinol + 2 ADP + 3 H+ + NADH + 2 phosphate | cytoplasm | 1.14.13.- | - | -
2-Octaprenyl-6-methoxy-benzoquinol methylase | 2-Octaprenyl-6-methoxy-1,4-benzoquinol + S-Adenosyl-L-methionine → 2-Octaprenyl-3-methyl-6-methoxy- 1,4-benzoquinol + S-Adenosyl-L-homocysteine + H+ | cytoplasm | 2.1.1.201 | - | -
2-Octaprenyl-3-methyl-6-methoxy-1,4-benzoquinol hydroxylase (anaerobic) | 2-Octaprenyl-3-methyl-6-methoxy- 1,4-benzoquinol + 2 ATP + 3 H2O + NAD+ → 2-Octaprenyl-3-methyl-5-hydroxy-6-methoxy-1,4-benzoquinol + 2 ADP + 3 H+ + NADH + 2 phosphate | cytoplasm | 1.14.13.- | - | -
3-Dimethylubiquinonol 3-methyltransferase | 2-Octaprenyl-3-methyl-5-hydroxy-6-methoxy-1,4-benzoquinol + S-Adenosyl-L-methionine → S-Adenosyl-L-homocysteine + H+ + Ubiquinol-8 | cytoplasm | 2.1.1.64 | - | -
S-adenosylmethione:2-demthylmenaquinone methyltransferase (menaquinone 8) | 2-Demethylmenaquinone 8 + S-Adenosyl-L-methionine ⇌ S-Adenosyl-L-homocysteine + H+ + Menaquinone 8 | cytoplasm | - | 334390.5.1192.peg | -
2-heptaprenyl-1,4-naphthoquinone methyltransferase (EC 2.1.1.163) | S-Adenosyl-L-methionine + Demethylphylloquinone ⇌ S-Adenosyl-L-homocysteine + H+ + phylloquinone | cytoplasm | 2.1.1.- | 334390.12.peg.1253 | -
1,4-dihydroxy-2-naphthoyl-CoA hydrolase | 1,4-Dihydroxy-2-naphthoyl-CoA + H2O → CoA + 1,4-Dihydroxy-2-naphthoate + H+ | cytoplasm | - | 334390.5.1072.peg | -
1,4-dihydroxy-2-naphthoate octaprenyltransferase | 1,4-Dihydroxy-2-naphthoate + all-trans-Octaprenyl diphosphate → 2-Demethylmenaquinone 8 + CO2 + H+ + Diphosphate | cytoplasm | - | 334390.5.1217.peg | -
O-succinylbenzoate-CoA synthase | 2-Succinyl-6-hydroxy-2,4-cyclohexadiene-1-carboxylate → H2O + o-Succinylbenzoate | cytoplasm | 4.2.1.- | 334390.5.1826.peg | -
o-succinylbenzoate-CoA ligase | ATP + CoA + o-Succinylbenzoate → AMP + Diphosphate + O-Succinylbenzoyl-CoA | cytoplasm | 6.2.1.26 | 334390.5.1074.peg | -
naphthoate synthase | O-Succinylbenzoyl-CoA → CoA + 1,4-Dihydroxy-2-naphthoate | cytoplasm | 4.1.3.36 | 334390.5.1073.peg | -

Genes: 334390.5.1192.peg, 334390.5.1217.peg, 334390.5.1072.peg, 334390.5.1073.peg, 334390.12.peg.1253, 334390.5.1074.peg, 334390.5.1826.peg

Subsystem: Ubiquinone and other terpenoid-quinone biosynthesis